Alanine and Aspartate Metabolism in an organism or community that the file does not name
Subsystem of 2862_or_mb1_mdr_rdr_dp_mb2_lib_bz_fix (JorgeAEP/JorgeEspejel_MasterThesis), a genome-scale metabolic model of an organism or community that the file does not name. It holds 9 reactions and 14 genes.
The model file names no subsystems; reactions are grouped by the subsystem or pathway that their identifiers have in BiGG, VMH, KEGG or MetaCyc, so a group may be only a fragment of its pathway.

1. Alanine racemase (ALAR), EC 5.1.1.1
   L-Alanine ⇌ D-Alanine  (cytosol)
   Genes: KJDHPH_00745 or KJDHPH_05644
   Rhea 20249, 20250; KEGG R00401; MetaNetX MNXR95693

2. D-Amino acid dehydrogenase (DAAD), EC 1.4.99.1
   D-Alanine + FAD + H2O → FADH2 + Ammonium + Pyruvate  (cytosol)
   Genes: KJDHPH_00690
   MetaNetX MNXR97073

3. L-alanine transaminase (ALATA_L), EC 2.6.1.2
   2-Oxoglutarate + L-Alanine ⇌ L-Glutamate + Pyruvate  (cytosol)
   Genes: KJDHPH_02735 or KJDHPH_03843
   Rhea 19453, 19454; KEGG R00258; MetaNetX MNXR95698

4. Aspartate transaminase (ASPTA), EC 2.6.1.1
   2-Oxoglutarate + L-Aspartate ⇌ L-Glutamate + Oxaloacetate  (cytosol)
   Genes: KJDHPH_00753 or KJDHPH_02792 or KJDHPH_02976 or KJDHPH_03592
   Rhea 21824, 21825; KEGG R00355; MetaNetX MNXR96079

5. L-asparaginase (ASNNpp), EC 3.5.1.1, 3.5.1.38, 3.5.5.4
   L-Asparagine + H2O → L-Aspartate + Ammonium  (periplasm)
   Genes: KJDHPH_03116
   Rhea 21016, 21017; KEGG R00485; MetaNetX MNXR96056

6. L-asparaginase (ASNN), EC 3.5.1.1, 3.5.1.38, 3.5.5.4
   L-Asparagine + H2O → L-Aspartate + Ammonium  (cytosol)
   Genes: KJDHPH_02554 or KJDHPH_03116
   Rhea 21016, 21017; KEGG R00485; MetaNetX MNXR96056

7. Asparagine synthase (glutamine-hydrolysing) (ASNS1), EC 6.3.5.4
   L-Aspartate + ATP + L-Glutamine + H2O → AMP + L-Asparagine + L-Glutamate + H+ + Diphosphate  (cytosol)
   Genes: KJDHPH_04404 or KJDHPH_04410
   Rhea 12228, 12229; KEGG R00578; MetaNetX MNXR96059

8. Asparagine synthetase (ASNS2), EC 6.3.1.1, 6.3.5.4
   L-Aspartate + ATP + Ammonium → AMP + L-Asparagine + H+ + Diphosphate  (cytosol)
   Genes: KJDHPH_03116
   Rhea 11372, 11373; KEGG R00483; MetaNetX MNXR96060

9. L-aspartate oxidase (ASPO1), EC 1.4.3.16, 1.4.3.2
   L-Aspartate + H2O + O2 → Hydrogen peroxide + Ammonium + Oxaloacetate  (cytosol)
   Genes: KJDHPH_02188
   Rhea 19025, 19026; KEGG R00357; MetaNetX MNXR96088

Genes: KJDHPH_00745, KJDHPH_05644, KJDHPH_02735, KJDHPH_03843, KJDHPH_02554, KJDHPH_03116, KJDHPH_04404, KJDHPH_04410, KJDHPH_02188, KJDHPH_00753, KJDHPH_02792, KJDHPH_02976, KJDHPH_03592, KJDHPH_00690